Organism: Bos taurus
Category: Metabolic

Description:
A triglyceride (TG, triacylglycerol, TAG, or triacylglyceride) is an ester derived from glycerol and three fatty acids. Triglycerides are the main constituents of body fat in humans and other animals, as well as vegetable fat. They are also present in the blood to enable the bidirectional transference of adipose fat and blood glucose from the liver, and are a major component of human skin oils (Wikipedia). De novo biosynthesis of triglycerides is also known as the phosphatidic acid pathway, and it is mainly associated with the liver and adipose tissue. All membrane-localized enzymes are coloured dark green in the image. First, dihydroxyacetone phosphate (or glycerone phosphate) from glycolysis is used by the cytosolic enzyme glycerol-3-phosphate dehydrogenase [NAD(+)] to synthesize sn-glycerol 3-phosphate. Second, the mitochondrial outer membrane enzyme glycerol-3-phosphate acyltransferase esterifies an acyl-group to the sn-1 position of sn-glycerol 3-phosphate to form 1-acyl-sn-glycerol 3-phosphate (lysophosphatidic acid or LPA). The next three steps are localized to the endoplasmic reticulum membrane. The enzyme 1-acyl-sn-glycerol-3-phosphate acyltransferase converts LPA into phosphatidic acid (1,2-diacyl-sn-glycerol 3-phosphate) by esterifying an acyl-group to the sn-2 position of the glycerol backbone. Next, magnesium-dependent phosphatidate phosphatase catalyzes the conversion of phosphatidic acid into diacylglycerol. Last, the enzyme diacylglycerol O-acyltransferase synthesizes triacylglycerol from diacylglycerol and a fatty acyl-CoA.

Reactions:
1. NADH + Dihydroxyacetone phosphate + Hydrogen Ion => NAD + Glycerol 3-phosphate; catalyst: Glycerol-3-phosphate dehydrogenase [NAD(+)], cytoplasmic (GPD1)
2. Glycerol 3-phosphate + Stearidonoyl-CoA => Coenzyme A + LPA(18:4(6Z,9Z,12Z,15Z)/0:0); catalyst: Dihydroxyacetone phosphate acyltransferase (GNPAT)
3. Transport: LPA(18:4(6Z,9Z,12Z,15Z)/0:0) [Mitochondrial Outer Membrane] => LPA(18:4(6Z,9Z,12Z,15Z)/0:0) [Endoplasmic Reticulum Membrane]
4. LPA(18:4(6Z,9Z,12Z,15Z)/0:0) + Erucoyl-CoA => Coenzyme A + PA(18:4(6Z,9Z,12Z,15Z)/22:1(13Z)); catalyst: 1-acyl-sn-glycerol-3-phosphate acyltransferase alpha (AGPAT1)
5. PA(18:4(6Z,9Z,12Z,15Z)/22:1(13Z)) + Water => DG(18:4(6Z,9Z,12Z,15Z)/22:1(13Z)/0:0) + Phosphate; catalyst: Lipin 1 (LPIN1)
6. DG(18:4(6Z,9Z,12Z,15Z)/22:1(13Z)/0:0) + Adrenoyl-CoA => Coenzyme A + TG(18:4(6Z,9Z,12Z,15Z)/22:1(13Z)/22:4(7Z,10Z,13Z,16Z)); catalyst: Diacylglycerol O-acyltransferase 1 (DGAT1)

Linked pathways:
Glycolysis via Dihydroxyacetone phosphate

Proteins:
Glycerol-3-phosphate dehydrogenase [NAD(+)], cytoplasmic (GPD1, Q5EA88); Dihydroxyacetone phosphate acyltransferase (GNPAT, A4IF87); Lipin 1 (LPIN1, E1BPE8); Diacylglycerol O-acyltransferase 1 (DGAT1, Q8MK44); 1-acyl-sn-glycerol-3-phosphate acyltransferase alpha (AGPAT1, Q95JH2)

Metabolites:
Adrenoyl-CoA; Coenzyme A; DG(18:4(6Z,9Z,12Z,15Z)/22:1(13Z)/0:0); Dihydroxyacetone phosphate; Erucoyl-CoA; Glycerol 3-phosphate; Hydrogen Ion; LPA(18:4(6Z,9Z,12Z,15Z)/0:0); NAD; NADH; PA(18:4(6Z,9Z,12Z,15Z)/22:1(13Z)); Phosphate; Stearidonoyl-CoA; TG(18:4(6Z,9Z,12Z,15Z)/22:1(13Z)/22:4(7Z,10Z,13Z,16Z)); Water

References:
PMID 8944226

Pathway: De Novo Triacylglycerol Biosynthesis TG(18:4(6Z,9Z,12Z,15Z)/22:1(13Z)/22:4(7Z,10Z,13Z,16Z)) (SMP0076148, PW077164)